Purine metabolism in Saccharomyces cerevisiae S288C
Subsystem of The Consensus Genome-Scale Metabolic Model of Yeast (hongzhonglu/digital_cell_course), a genome-scale metabolic model of Saccharomyces cerevisiae S288C. It holds 55 reactions and 33 genes.

- ATP → 3',5'-cyclic AMP + diphosphate in the cytoplasm. adenylate cyclase (EC 4.6.1.1), encoded by CYR1 [YJL005W]. KEGG R00089; MetaNetX MNXR95444.
- 3',5'-cyclic AMP + H2O → AMP + H+ in the cytoplasm. 3',5'-cyclic-nucleotide phosphodiesterase (EC 3.1.4.17, 3.1.4.53), encoded by PDE1 [YGL248W] or PDE2 [YOR360C]. KEGG R00191; MetaNetX MNXR95886.
- AMP + ATP → 2 ADP in the cytoplasm. adenylate kinase (EC 2.7.4.3), encoded by FAP7 [YDL166C] or ADK1 [YDR226W]. KEGG R00127; MetaNetX MNXR95450.
- AMP + ATP → 2 ADP in the mitochondrion. adenylate kinase (EC 2.7.4.10), encoded by ADK2 [YER170W]. KEGG R00127; MetaNetX MNXR95450.
- AMP + GTP ⇌ ADP + GDP in the mitochondrion. adenylate kinase (GTP) (EC 2.7.4.10), encoded by ADK2 [YER170W]. MetaNetX MNXR95452.
- ATP + GDP → ADP + GTP in the cytoplasm. nucleoside diphosphate kinase (EC 2.7.4.6), encoded by YNK1 [YKL067W]. KEGG R00330; MetaNetX MNXR96119.
- H2O + L-glutamine + PRPP → 5-phosphoribosylamine + diphosphate + L-glutamate in the cytoplasm. phosphoribosylpyrophosphate amidotransferase (EC 2.4.2.14), encoded by ADE4 [YMR300C]. KEGG R01072; MetaNetX MNXR100287.
- 5-phosphoribosylamine + ATP + L-glycine → 5-phospho-ribosyl-glycineamide + ADP + H+ + phosphate in the cytoplasm. phosphoribosylglycinamidine synthetase (EC 6.3.3.1, 6.3.4.13), encoded by ADE57 [YGL234W]. KEGG R04144; MetaNetX MNXR103139.
- 10-formyl-THF + 5-phospho-ribosyl-glycineamide → 5'-phosphoribosyl-N-formylglycineamide + H+ + THF in the cytoplasm. glycinamide ribotide transformylase (EC 2.1.2.2), encoded by ADE8 [YDR408C]. KEGG R04325; MetaNetX MNXR99623.
- 5'-phosphoribosyl-N-formylglycineamide + ATP + H2O + L-glutamine → 5'-phosphoribosyl-N-formylglycineamidine + ADP + H+ + L-glutamate + phosphate in the cytoplasm. 5'-phosphoribosylformyl glycinamidine synthetase (EC 6.3.5.3), encoded by ADE6 [YGR061C]. KEGG R04463; MetaNetX MNXR108904.
- 5'-phosphoribosyl-N-formylglycineamidine + ATP → 5'-phosphoribosyl-5-aminoimidazole + ADP + H+ + phosphate in the cytoplasm. phopshoribosylaminoimidazole synthetase (EC 6.3.3.1, 6.3.4.13), encoded by ADE57 [YGL234W]. KEGG R04208; MetaNetX MNXR139261. MetaNetX ID curated (PR #220) | alternative MetaNetX ID MNXR108734 (PR #220) | model.S(601,678) curated (PR #222)
- 5'-phosphoribosyl-5-aminoimidazole + CO2 → H+ + phosphoribosyl-carboxy-aminoimidazole in the cytoplasm. phosphoribosylaminoimidazole-carboxylase (EC 4.1.1.21), encoded by ADE2 [YOR128C]. KEGG R04209; MetaNetX MNXR108735. alternative MetaNetX ID MNXR136160 (PR #220) | KEGG ID curated (PR #220) | alternative KEGG ID "R07404, R7405" (PR #220) | model.S(288,700) curated (PR #222) | model.S(324,700) curated (PR #222) | model.S(610,700) curated (PR #222) | model.S(1035,700) curated (PR #222)
- ATP + L-aspartate + phosphoribosyl-carboxy-aminoimidazole → 5'-phosphoribosyl-4-(N-succinocarboxamide)-5-aminoimidazole + ADP + 2 H+ + phosphate in the cytoplasm. phosphoribosyl amino imidazolesuccinocarbozamide synthetase (EC 6.3.2.6), encoded by ADE1 [YAR015W]. KEGG R04591; MetaNetX MNXR108987. model.S(601,697) curated (PR #222)
- 5'-phosphoribosyl-4-(N-succinocarboxamide)-5-aminoimidazole → AICAR + fumarate in the cytoplasm. adenylosuccinate lyase (AICAR) (EC 4.3.2.2), encoded by ADE13 [YLR359W]. KEGG R04559; MetaNetX MNXR108966.
- 10-formyl-THF + AICAR ⇌ phosphoribosyl-formamido-carboxamide + THF in the cytoplasm. phosphoribosylaminoimidazolecarboxamide formyltransferase (EC 2.1.2.3, 3.5.4.10), encoded by ADE16 [YLR028C] or ADE17 [YMR120C]. KEGG R04560; MetaNetX MNXR95639.
- phosphoribosyl-formamido-carboxamide ⇌ H2O + IMP in the cytoplasm. inosine monophosphate cyclohydrolase (EC 2.1.2.3, 3.5.4.10), encoded by ADE16 [YLR028C] or ADE17 [YMR120C]. KEGG R01127; MetaNetX MNXR100783.
- GTP + IMP + L-aspartate → adenylo-succinate + GDP + 2 H+ + phosphate in the cytoplasm. adenylosuccinate synthase (EC 6.3.4.4), encoded by ADE12 [YNL220W]. KEGG R01135; MetaNetX MNXR95495.
- adenylo-succinate ⇌ AMP + fumarate in the cytoplasm. adenylosuccinate lyase (EC 4.3.2.2), encoded by ADE13 [YLR359W]. KEGG R01083; MetaNetX MNXR95493.
- H2O + IMP + NAD → H+ + NADH + xanthosine-5-phosphate in the cytoplasm. IMP dehydrogenase (EC 1.1.1.205), encoded by IMD2 [YHR216W] or IMD3 [YLR432W] or IMD4 [YML056C]. PMID 11003640. KEGG R01130; MetaNetX MNXR100830.
- ATP + H2O + L-glutamine + xanthosine-5-phosphate → AMP + diphosphate + GMP + 2 H+ + L-glutamate in the cytoplasm. GMP synthase (EC 6.3.5.2), encoded by GUA1 [YMR217W]. KEGG R01231; MetaNetX MNXR100384.
- ATP + GMP → ADP + GDP in the cytoplasm. guanylate kinase (EC 2.7.4.8), encoded by GUK1 [YDR454C]. KEGG R00332; MetaNetX MNXR100144.
- GMP + H2O → guanosine + phosphate in the cytoplasm. 5'-nucleotidase (GMP), encoded by PHM8 [YER037W]. PMID 23670538. KEGG R01227; MetaNetX MNXR100381.
- ATP + guanosine → ADP + GMP + H+ in the cytoplasm. guanosine kinase, no gene assigned. KEGG R01228; MetaNetX MNXR100432.
- H2O + xanthosine-5-phosphate → phosphate + xanthosine in the cytoplasm. 5'-nucleotidase (XMP), no gene assigned. KEGG R02719; MetaNetX MNXR102029.
- ATP + H+ + TRX1 → dATP + H2O + TRX1 disulphide in the cytoplasm. ribonucleoside-triphosphate reductase (ATP), encoded by TRX2 [YGR209C]. KEGG R02014; MetaNetX MNXR104070. alternative MetaNetX ID MNXR137376 (PR #220) | model.S(601,741) curated (PR #222)
- dATP + H+ + H2O → ammonium + dITP in the cytoplasm. dATP deamination, no gene assigned. MetaNetX MNXR97174.
- ATP + dIDP ⇌ ADP + dITP in the cytoplasm. nucleoside diphosphate kinase (EC 2.7.4.6), encoded by YNK1 [YKL067W]. KEGG R03530; MetaNetX MNXR101934.
- dATP + H2O → dADP + H+ + phosphate in the cytoplasm. Endopolyphosphatase (EC 3.6.1.10) (Deoxyadenosine triphosphate phosphohydrolase) (dATP phosphohydrolase) (EC 3.6.1.-) (Exopolyphosphatase) (EC 3.6.1.11) (Phosphate metabolism protein 5), encoded by PPN1 [YDR452W]. added after new annotation (PR #142)
- ATP + dADP → ADP + dATP in the cytoplasm. nucleoside diphosphate kinase (EC 2.7.4.6), encoded by YNK1 [YKL067W]. KEGG R01137; MetaNetX MNXR101940.
- dADP + H+ + H2O → ammonium + dIDP in the cytoplasm. dADP deamination, no gene assigned.
- ATP + dAMP ⇌ ADP + dADP in the cytoplasm. deoxyadenylate kinase, encoded by FAP7 [YDL166C]. KEGG R01547; MetaNetX MNXR96117.
- GTP + H+ + TRX1 → dGTP + H2O + TRX1 disulphide in the cytoplasm. ribonucleoside-triphosphate reductase (GTP), encoded by TRX2 [YGR209C]. KEGG R02020; MetaNetX MNXR104073. alternative MetaNetX ID MNXR137377 (PR #220) | model.S(601,743) curated (PR #222)
- dGTP + H2O → dGDP + H+ + phosphate in the cytoplasm. nucleoside-triphosphatase (dGTP), no gene assigned. MetaNetX MNXR102044.
- ATP + dGMP ⇌ ADP + dGDP in the cytoplasm. deoxyguanylate kinase (dGMP:ATP) (EC 2.7.4.8), encoded by GUK1 [YDR454C]. KEGG R02090; MetaNetX MNXR97320.
- ATP + dGDP → ADP + dGTP in the cytoplasm. nucleoside diphosphate kinase (EC 2.7.4.6), encoded by YNK1 [YKL067W]. KEGG R01857; MetaNetX MNXR96118.
- dGDP + H2O → dGMP + H+ + phosphate in the cytoplasm. nucleoside-diphosphatase (dGDP), no gene assigned. MetaNetX MNXR101929.
- ADP + H+ + TRX1 → dADP + H2O + TRX1 disulphide in the cytoplasm. ribonucleotide reductase (EC 1.17.4.1), encoded by RNR1 [YER070W] or RNR4 [YGR180C] or RNR3 [YIL066C] or RNR2 [YJL026W]. KEGG R02017; MetaNetX MNXR104060. alternative MetaNetX ID MNXR137337 (PR #220) | model.S(601,745) curated (PR #222)
- ADP + H+ + TRX1 → dADP + H2O + TRX1 disulphide in the nucleus. ribonucleotide reductase (EC 1.17.4.1), encoded by RNR1 [YER070W] or RNR4 [YGR180C] or RNR3 [YIL066C] or RNR2 [YJL026W]. KEGG R02017; MetaNetX MNXR104060. alternative MetaNetX ID MNXR137337 (PR #220) | model.S(607,746) curated (PR #222)
- GDP + H+ + TRX1 → dGDP + H2O + TRX1 disulphide in the cytoplasm. ribonucleotide reductase (EC 1.17.4.1), encoded by RNR1 [YER070W] or RNR4 [YGR180C] or RNR3 [YIL066C] or RNR2 [YJL026W]. KEGG R02019; MetaNetX MNXR104062. alternative MetaNetX ID MNXR137338 (PR #220) | model.S(601,749) curated (PR #222)
- GDP + H+ + TRX1 → dGDP + H2O + TRX1 disulphide in the nucleus. ribonucleotide reductase (EC 1.17.4.1), encoded by RNR1 [YER070W] or RNR4 [YGR180C] or RNR3 [YIL066C] or RNR2 [YJL026W]. KEGG R02019; MetaNetX MNXR104062. alternative MetaNetX ID MNXR137338 (PR #220) | model.S(607,750) curated (PR #222)
- AMP + H2O → adenosine + phosphate in the cytoplasm. 5'-nucleotidase (AMP), no gene assigned. KEGG R00183; MetaNetX MNXR102037.
- adenosine + ATP → ADP + AMP + H+ in the cytoplasm. adenosine kinase (EC 2.7.1.20), encoded by ADO1 [YJR105W]. KEGG R00185; MetaNetX MNXR95456.
- adenosine + phosphate ⇌ adenine + alpha-D-ribose 1-phosphate(2-) in the cytoplasm. adenosine phosphorylase (EC 2.4.2.1), encoded by PNP1 [YLR209C]. Rhea 27642; KEGG R01561; MetaNetX MNXR133777. New rxns from databases curation (PR #304)
- ATP + H+ + H2O → ammonium + ITP in the cytoplasm. ATP deamination, no gene assigned. KEGG R00088; MetaNetX MNXR96130.
- ADP + H+ + H2O → ammonium + IDP in the cytoplasm. ADP deamination, no gene assigned. KEGG R00123; MetaNetX MNXR106399.
- ATP + IDP → ADP + ITP in the cytoplasm. nucleoside diphosphate kinase (EC 2.7.4.6), encoded by YNK1 [YKL067W]. KEGG R00722; MetaNetX MNXR101941.
- ATP + inosine → ADP + H+ + IMP in the cytoplasm. insosine kinase, no gene assigned. KEGG R01131; MetaNetX MNXR100845.
- H2O + ADP-ribose ⇌ AMP + 2 H+ + D-ribofuranose 5-phosphate in the cytoplasm. ADP-ribose pyrophosphatase (EC 3.6.1.13) (ADP-ribose diphosphatase) (ADP-ribose phosphohydrolase) (Adenosine diphosphoribose pyrophosphatase) (ADPR-PPase), encoded by YSA1 [YBR111C]. added after new annotation (PR #142)
- H2O + polyphosphate ⇌ H+ + 2 phosphate in the cytoplasm. Polyphosphate phosphohydrolase (EC 3.6.1.10, 3.6.1.-, 3.6.1.11), encoded by PPX1 [YHR201C] or PPN1 [YDR452W]. KEGG R03042; MetaNetX MNXR107906. added after new annotation (PR #142)
- H2O + guanosine 2'-monophosphate → guanosine + phosphate in the cytoplasm. alkaline phosphatase (EC 3.1.3.-), no gene assigned. MetaNetX MNXR118732. added after the Biolog update (PR #149); metacyc:RXN-14512;guanosine 2'-monophosphate_P Source
- H2O + 3'-GMP → guanosine + phosphate in the cytoplasm. Guanosine 3'-phosphate phosphohydrolase (EC 3.1.3.6), no gene assigned. KEGG R02148; MetaNetX MNXR94936. added after the Biolog update (PR #149); rhea:27862;3'-GMP_P Source
- H2O + 3'-AMP → adenosine + phosphate in the cytoplasm. adenosine 3'-phosphate phosphohydrolase (EC 3.1.3.6), no gene assigned. KEGG R01562; MetaNetX MNXR94935. added after the Biolog update (PR #149); rhea:27898;3'-AMP_P Source
- H2O + triphosphate → diphosphate + phosphate in the cytoplasm. Triphosphate phosphohydrolase (EC 3.6.1.25), encoded by PPX1 [YHR201C] or PPN1 [YDR452W]. KEGG R00138; MetaNetX MNXR103069. added after the Biolog update (PR #149); rhea:14157;triphosphate_P Source
- adenosine 2'-phosphate + H2O → adenosine + phosphate in the cytoplasm. alkaline phosphatase (EC 3.1.3.-), no gene assigned. MetaNetX MNXR118733. added after the Biolog update (PR #149); rhea:37343;adenosine 2'-phosphate_P Source
- GTP → 3',5'-cyclic GMP + diphosphate in the cytoplasm. guanylate cyclase (EC 4.6.1.2), encoded by CYR1 [YJL005W]. Rhea 13665; KEGG R00434; MetaNetX MNXR189648. New rxns from databases curation (PR #304)